biotin biosynthesis I in an organism or community that the file does not name
Subsystem of M_xanthus_model_V5_2 (BondonMickael/M_xanthus-E_coli-Predation), a genome-scale metabolic model of an organism or community that the file does not name. It holds 8 reactions and 15 genes.
The model file names no subsystems; reactions are grouped by the subsystem or pathway that their identifiers have in BiGG, VMH, KEGG or MetaCyc, so a group may be only a fragment of its pathway.

1. 3-oxo-glutaryl-[acp] methyl ester synthase [c] (rxn47768_c)
   Malonyl-acp-methyl-ester + H+ + Malonyl-acyl-carrierprotein- <-> 3-Ketoglutaryl-ACP-methyl-ester + ACP + CO2  (cytosol)
   Genes: (MXAN_6401 and MXAN_4768 and MXAN_6395 and MXAN_5868 and MXAN_6400 and MXAN_2476 and MXAN_6396) or (MXAN_1814 and MXAN_2097)

2. 3-oxo-glutaryl-[acp] methyl ester reductase (rxn21857_c), EC 1.1.1.100
   3-Ketoglutaryl-ACP-methyl-ester + H+ + NADPH <-> 3-Hydroxyglutaryl-ACP-methyl-ester + NADP  (cytosol)
   Genes: MXAN_4770

3. RXN-11477 (rxn21858_c), EC 4.2.1.59
   3-Hydroxyglutaryl-ACP-methyl-ester -> Enoylglutaryl-ACP-methyl-esters + H2O  (cytosol)
   Genes: MXAN_6393 and MXAN_4725 and MXAN_6397

4. RXN-11478 (rxn21859_c), EC 1.3.1.10
   Enoylglutaryl-ACP-methyl-esters + H+ + NADPH <-> Glutaryl-ACP-methyl-esters + NADP  (cytosol)
   Genes: MXAN_6034

5. 3-oxo-pimeloyl-[acp] methyl ester reductase (rxn21861_c), EC 1.1.1.100
   3-Ketopimeloyl-ACP-methyl-esters + H+ + NADPH <-> 3-hydroxypimeloyl-ACP-methyl-esters + NADP  (cytosol)
   Genes: MXAN_4770 or MXAN_4770

6. RXN-11481 (rxn21862_c), EC 4.2.1.59
   3-hydroxypimeloyl-ACP-methyl-esters -> Enoylpimeloyl-ACP-methyl-esters + H2O  (cytosol)
   Genes: MXAN_6393 and MXAN_4725 and MXAN_6397

7. RXN-11482 (rxn21863_c), EC 1.3.1.10
   Enoylpimeloyl-ACP-methyl-esters + H+ + NADPH <-> Pimelyl-[acyl-carrier protein] methyl ester + NADP  (cytosol)
   Genes: MXAN_6034

8. biotin synthase [c] (rxn17731_c), EC 2.8.1.6
   2 S-Adenosyl-L-methionine + L-Cysteine + Dethiobiotin -> L-Alanine + BIOT + 2 5'-Deoxyadenosine + 2 L-Methionine  (cytosol)
   Genes: MXAN_1257

Genes: MXAN_4770, MXAN_6401, MXAN_4768, MXAN_6395, MXAN_5868, MXAN_6400, MXAN_2476, MXAN_6396, MXAN_1814, MXAN_2097, MXAN_6393, MXAN_4725, MXAN_6397, MXAN_6034, MXAN_1257